AGORA2 Enterococcus faecium VRE 13: Inositol phosphate metabolism
Organism: Enterococcus faecium VRE 13
9 reactions and 7 genes.

1. Myo-Inositol 1-Phosphatase, EC 3.1.3.25
   H2O + 1D-myo-inositol 1-phosphate(2-) → myo-inositol + phosphate  (cytosol)
   Genes: SMC_RS12775

2. inositol 2 dehydrogenase, EC 1.1.1.18
   myo-inositol + NAD+ → 2-Inosose + H+ + NADH  (cytosol)
   Genes: SMC_RS09200 or SMC_RS09195

3. 2-Inosose dehydratase, EC 4.2.1.44
   2-Inosose → D-2,3-Diketo 4-deoxy-epi-inositol + H2O  (cytosol)
   Genes: SMC_RS09205

4. D-2,3-Diketo 4-deoxy-epi-inositol dehydratase, EC 3.7.1
   D-2,3-Diketo 4-deoxy-epi-inositol + H2O → 2-deoxy-5-keto-D-gluconic acid + H+  (cytosol)
   Genes: SMC_RS09170

5. 5-deoxy-glucuronate isomerase (EC 5.3.1.-), EC 5.3.1.30
   5-Deoxy glucuronic acid ⇌ 2-deoxy-5-keto-D-gluconic acid  (cytosol)
   Genes: SMC_RS09175

6. 2-Deoxy-5-Keto-D-gluconate kinase, EC 2.7.1.92
   ATP + 2-deoxy-5-keto-D-gluconic acid → ADP + 6-phosphonato-5-dehydro-2-deoxy-D-gluconate(3-) + H+  (cytosol)
   Genes: SMC_RS09165 and SMC_RS09175

7. D-2,3-Dikety 4-deoxy-epi-inisitol dehydratase, EC 3.7.1.22
   D-2,3-Diketo 4-deoxy-epi-inositol + H2O → 5-Deoxy glucuronic acid + H+  (cytosol)
   Genes: SMC_RS09170

8. Myo-Inositol 3-Phosphatase, EC 3.1.3.25
   H2O + 1D-myo-inositol 3-phosphate(2-) → myo-inositol + phosphate  (cytosol)
   Genes: SMC_RS12775

9. Myo-Inositol 4-Phosphatase, EC 3.1.3.25
   H2O + 1D-myo-inositol 4-phosphate(2-) → myo-inositol + phosphate  (cytosol)
   Genes: SMC_RS12775

Genes: SMC_RS09205, SMC_RS09175, SMC_RS09165, SMC_RS09170, SMC_RS09200, SMC_RS09195, SMC_RS12775